# Biosynthesis of secondary metabolites - Bartonella sp. WD16.2 (part 2 of 2)
KEGG pathway barw01110
Organism: Bartonella sp. WD16.2 (Prokaryotes > Bacteria > Alphaproteobacteria > Bartonella)
Genes are placed on KEGG's reference pathway by orthology. The organism may not use every step.

Further reactions
  Malonyl-CoA <=> Dodecanoyl-[acyl-carrier protein]. Malonyl-CoA + Acetyl-CoA <=> Dodecanoyl-[acyl-carrier protein] (R11671). Catalysed by 3-oxoacyl-[acyl-carrier protein] reductase: BWD162_003450; enoyl-[acyl-carrier protein] reductase I: BWD162_000090, BWD162_002470; [acyl-carrier-protein] S-malonyltransferase: BWD162_003440.
  L-Aspartate <=> Oxaloacetate. L-Aspartate + 2-Oxoglutarate <=> Oxaloacetate + L-Glutamate (R00355, EC 2.6.1.1). Catalysed by aspartate aminotransferase: BWD162_009500.
  Pyruvate <=> Acetyl-CoA. Pyruvate + CoA + NAD+ <=> Acetyl-CoA + CO2 + NADH + H+ (R00209, EC 1.2.1.104). Catalysed by pyruvate dehydrogenase E1 component subunit alpha: BWD162_003830; pyruvate dehydrogenase E1 component subunit beta: BWD162_003840; dihydrolipoyl dehydrogenase: BWD162_003870, BWD162_014550; pyruvate dehydrogenase E2 component (dihydrolipoyllysine-residue acetyltransferase): BWD162_003850.
  L-Tyrosine <=> 3-(4-Hydroxyphenyl)pyruvate. L-Tyrosine + 2-Oxoglutarate <=> 3-(4-Hydroxyphenyl)pyruvate + L-Glutamate (R00734, EC 2.6.1.1). Catalysed by aspartate aminotransferase: BWD162_009500.
  Dimethylallyl diphosphate <=> tRNA containing 6-isopentenyladenosine. Dimethylallyl diphosphate + tRNA adenine <=> Diphosphate + tRNA containing 6-isopentenyladenosine (R01122, EC 2.5.1.75). Catalysed by tRNA dimethylallyltransferase: BWD162_008970.
  Dimethylallyl diphosphate <=> 1-Hydroxy-2-methyl-2-butenyl 4-diphosphate. Dimethylallyl diphosphate + 2 Oxidized ferredoxin + H2O <=> 1-Hydroxy-2-methyl-2-butenyl 4-diphosphate + 2 Reduced ferredoxin + 2 H+ (R08210, EC 1.17.7.4). Catalysed by 4-hydroxy-3-methylbut-2-en-1-yl diphosphate reductase: BWD162_002560.
  2-Oxoglutarate <=> Succinyl-CoA. 2-Oxoglutarate + CoA + NAD+ <=> Succinyl-CoA + CO2 + NADH + H+ (R08549, EC 1.2.1.105). Catalysed by 2-oxoglutarate dehydrogenase E1 component: BWD162_014570; dihydrolipoyl dehydrogenase: BWD162_003870, BWD162_014550; 2-oxoglutarate dehydrogenase E2 component (dihydrolipoamide succinyltransferase): BWD162_014560.
  L-Glutamate <=> L-Glutamyl 5-phosphate. ATP + L-Glutamate <=> ADP + L-Glutamyl 5-phosphate (R00239, EC 2.7.2.11). Catalysed by glutamate 5-kinase: BWD162_001660.
  L-Glutamate <=> N-Acetyl-L-glutamate. Acetyl-CoA + L-Glutamate <=> CoA + N-Acetyl-L-glutamate (R00259, EC 2.3.1.1). Catalysed by glutamate N-acetyltransferase / amino-acid N-acetyltransferase: BWD162_002110.
  N-Acetyl-L-glutamate <=> N-Acetyl-L-glutamate 5-phosphate. ATP + N-Acetyl-L-glutamate <=> ADP + N-Acetyl-L-glutamate 5-phosphate (R02649, EC 2.7.2.8). Catalysed by acetylglutamate kinase: BWD162_015350.
  Heme <=> Heme O. Heme + H2O + trans,trans-Farnesyl diphosphate <=> Heme O + Diphosphate (R07411, EC 2.5.1.141). Catalysed by heme o synthase: BWD162_002550.
  Heme O <=> Heme A. Heme O + H2O + 2 Acceptor <=> Heme A + 2 Reduced acceptor (R07412, EC 1.17.99.9). Catalysed by heme a synthase: BWD162_004810.
  3-Phospho-D-glycerate <=> 3-Phospho-D-glyceroyl phosphate. ATP + 3-Phospho-D-glycerate <=> ADP + 3-Phospho-D-glyceroyl phosphate (R01512, EC 2.7.2.3). Catalysed by phosphoglycerate kinase: BWD162_013390.
  L-Serine <=> Pyruvate. L-Serine <=> Pyruvate + Ammonia (R00220, EC 4.3.1.17, 4.3.1.19). Catalysed by L-serine dehydratase: BWD162_004220; threonine dehydratase: BWD162_008680.
  O-Phospho-L-serine <=> 3-Phosphonooxypyruvate. O-Phospho-L-serine + 2-Oxoglutarate <=> 3-Phosphonooxypyruvate + L-Glutamate (R04173, EC 2.6.1.52). Catalysed by phosphoserine aminotransferase: BWD162_001200.
  2-Oxo-5-methylthiopentanoic acid <=> Homomethionine. 2-Oxo-5-methylthiopentanoic acid + L-Amino acid <=> Homomethionine + 2-Oxo acid (R08622, EC 2.6.1.-). Catalysed by branched-chain amino acid aminotransferase: BWD162_007620.
  2-Phospho-D-glycerate <=> Phosphoenolpyruvate. 2-Phospho-D-glycerate <=> Phosphoenolpyruvate + H2O (R00658, EC 4.2.1.11). Catalysed by enolase 1/2/3: BWD162_003800.
  2-Phospho-D-glycerate <=> 3-Phospho-D-glycerate (R01518, EC 5.4.2.11). Catalysed by 2,3-bisphosphoglycerate-dependent phosphoglycerate mutase: BWD162_010190.
  Ammonia <=> L-Glutamine. L-Glutamine + H2O <=> L-Glutamate + Ammonia (R00256, EC 3.5.1.2, 6.3.5.5). Catalysed by carbamoyl-phosphate synthase large subunit: BWD162_009470, BWD162_009480; carbamoyl-phosphate synthase small subunit: BWD162_009440; phosphoribosylformylglycinamidine synthase subunit PurQ / glutaminase: BWD162_007390.
  L-Proline <=> (S)-1-Pyrroline-5-carboxylate. L-Proline + NAD+ <=> (S)-1-Pyrroline-5-carboxylate + NADH + H+ (R01248, EC 1.5.1.2). Catalysed by pyrroline-5-carboxylate reductase: BWD162_010070.
  L-Proline <=> (S)-1-Pyrroline-5-carboxylate. L-Proline + NADP+ <=> (S)-1-Pyrroline-5-carboxylate + NADPH + H+ (R01251, EC 1.5.1.2). Catalysed by pyrroline-5-carboxylate reductase: BWD162_010070.
  Links D-Glyceraldehyde and D-Glycerate. D-Glyceraldehyde + NAD+ + H2O <=> D-Glycerate + NADH + H+ (R01752, EC 1.2.1.3). Catalysed by aldehyde dehydrogenase (NAD+): BWD162_001250.
  CDP-diacylglycerol <=> Phosphatidylserine. CDP-diacylglycerol + L-Serine <=> CMP + Phosphatidylserine (R01800, EC 2.7.8.8). Catalysed by CDP-diacylglycerol---serine O-phosphatidyltransferase: BWD162_003330.
  Phosphatidylserine <=> Phosphatidylethanolamine. Phosphatidylserine <=> Phosphatidylethanolamine + CO2 (R02055, EC 4.1.1.65). Catalysed by phosphatidylserine decarboxylase: BWD162_003320.
  Phosphatidate <=> CDP-diacylglycerol. CTP + Phosphatidate <=> Diphosphate + CDP-diacylglycerol (R01799, EC 2.7.7.41). Catalysed by phosphatidate cytidylyltransferase: BWD162_004360.
  CDP-diacylglycerol <=> Phosphatidylcholine. CDP-diacylglycerol + Choline <=> CMP + Phosphatidylcholine (R05794, EC 2.7.8.24). Catalysed by phosphatidylcholine synthase: BWD162_007220.
  Phosphatidate <=> 1-Acyl-sn-glycerol 3-phosphate. Phosphatidate + CoA <=> 1-Acyl-sn-glycerol 3-phosphate + Acyl-CoA (R02241, EC 2.3.1.51). Catalysed by 1-acyl-sn-glycerol-3-phosphate acyltransferase: BWD162_014350.
  ADP <=> ATP. ATP + NDP <=> ADP + Nucleoside triphosphate (R00331, EC 2.7.4.6). Catalysed by nucleoside-diphosphate kinase: BWD162_003630.
  L-Glutamate 5-semialdehyde <=> L-Glutamyl 5-phosphate. L-Glutamate 5-semialdehyde + Orthophosphate + NADP+ <=> L-Glutamyl 5-phosphate + NADPH + H+ (R03313, EC 1.2.1.41). Catalysed by glutamate-5-semialdehyde dehydrogenase: BWD162_001670.
  N-Acetyl-L-glutamate 5-semialdehyde <=> N-Acetyl-L-glutamate 5-phosphate. N-Acetyl-L-glutamate 5-semialdehyde + Orthophosphate + NADP+ <=> N-Acetyl-L-glutamate 5-phosphate + NADPH + H+ (R03443, EC 1.2.1.38). Catalysed by N-acetyl-gamma-glutamyl-phosphate reductase: BWD162_004820.
  L-Ornithine <=> Putrescine. L-Ornithine <=> Putrescine + CO2 (R00670, EC 4.1.1.17). Catalysed by ornithine decarboxylase: BWD162_010330.
  sn-Glycerol 3-phosphate <=> Glycerone phosphate. sn-Glycerol 3-phosphate + NAD+ <=> Glycerone phosphate + NADH + H+ (R00842, EC 1.1.1.94). Catalysed by glycerol-3-phosphate dehydrogenase (NAD(P)+): BWD162_012450.
  sn-Glycerol 3-phosphate <=> Glycerone phosphate. sn-Glycerol 3-phosphate + NADP+ <=> Glycerone phosphate + NADPH + H+ (R00844, EC 1.1.1.94). Catalysed by glycerol-3-phosphate dehydrogenase (NAD(P)+): BWD162_012450.
  sn-Glycerol 3-phosphate <=> Glycerone phosphate. sn-Glycerol 3-phosphate + FAD <=> Glycerone phosphate + FADH2 (R00848, EC 1.1.5.3). Catalysed by glycerol-3-phosphate dehydrogenase: BWD162_005730.
  sn-Glycerol 3-phosphate <=> 1-Acyl-sn-glycerol 3-phosphate. Acyl phosphate + sn-Glycerol 3-phosphate <=> 1-Acyl-sn-glycerol 3-phosphate + Orthophosphate (R12241, EC 2.3.1.275). Catalysed by acyl phosphate:glycerol-3-phosphate acyltransferase: BWD162_005830.
  D-Ribulose 5-phosphate <=> D-Xylulose 5-phosphate (R01529, EC 5.1.3.1). Catalysed by ribulose-phosphate 3-epimerase: BWD162_007340.
  2-Polyprenyl-6-methoxyphenol <=> 2-Polyprenyl-6-methoxy-1,4-benzoquinone. 2-Polyprenyl-6-methoxyphenol + Oxygen <=> 2-Polyprenyl-6-methoxy-1,4-benzoquinone + H2O (R08773, EC 1.14.13.-). Catalysed by 2-octaprenyl-6-methoxyphenol hydroxylase: BWD162_007210, BWD162_013850.
  2-Polyprenyl-6-methoxy-1,4-benzoquinone <=> 2-Polyprenyl-3-methyl-6-methoxy-1,4-benzoquinone. 2-Polyprenyl-6-methoxy-1,4-benzoquinone + S-Adenosyl-L-methionine <=> 2-Polyprenyl-3-methyl-6-methoxy-1,4-benzoquinone + S-Adenosyl-L-homocysteine (R08774). Catalysed by demethylmenaquinone methyltransferase / 2-methoxy-6-polyprenyl-1,4-benzoquinol methylase: BWD162_015120.
  D-Fructose 1,6-bisphosphate <=> Glycerone phosphate + D-Glyceraldehyde 3-phosphate (R01068, EC 4.1.2.13). Catalysed by fructose-bisphosphate aldolase, class I: BWD162_013380.
  D-Glyceraldehyde 3-phosphate <=> Glycerone phosphate (R01015, EC 5.3.1.1). Catalysed by triosephosphate isomerase (TIM): BWD162_003760.
  D-Glyceraldehyde 3-phosphate <=> 3-Phospho-D-glyceroyl phosphate. D-Glyceraldehyde 3-phosphate + Orthophosphate + NAD+ <=> 3-Phospho-D-glyceroyl phosphate + NADH + H+ (R01061, EC 1.2.1.12). Catalysed by glyceraldehyde 3-phosphate dehydrogenase (phosphorylating): BWD162_013400.
  D-Glyceraldehyde 3-phosphate + D-Fructose 6-phosphate <=> D-Erythrose 4-phosphate + D-Xylulose 5-phosphate. D-Fructose 6-phosphate + D-Glyceraldehyde 3-phosphate <=> D-Erythrose 4-phosphate + D-Xylulose 5-phosphate (R01067, EC 2.2.1.1). Catalysed by transketolase: BWD162_013410.
  D-Glyceraldehyde 3-phosphate + Sedoheptulose 7-phosphate <=> D-Xylulose 5-phosphate + D-Ribose 5-phosphate. Sedoheptulose 7-phosphate + D-Glyceraldehyde 3-phosphate <=> D-Ribose 5-phosphate + D-Xylulose 5-phosphate (R01641, EC 2.2.1.1). Catalysed by transketolase: BWD162_013410.
  D-Ribose 5-phosphate <=> 5-Phospho-alpha-D-ribose 1-diphosphate. ATP + D-Ribose 5-phosphate <=> AMP + 5-Phospho-alpha-D-ribose 1-diphosphate (R01049, EC 2.7.6.1). Catalysed by ribose-phosphate pyrophosphokinase: BWD162_009660.
  D-Ribose 5-phosphate <=> D-Ribulose 5-phosphate (R01056, EC 5.3.1.6). Catalysed by ribose 5-phosphate isomerase A: BWD162_004530.
  D-Fructose 6-phosphate <=> D-Fructose 1,6-bisphosphate. D-Fructose 1,6-bisphosphate + H2O <=> D-Fructose 6-phosphate + Orthophosphate (R00762, EC 3.1.3.11). Catalysed by fructose-1,6-bisphosphatase II / sedoheptulose-1,7-bisphosphatase: BWD162_007630.
  2-Oxoadipate <=> Glutaryl-CoA. 2-Oxoadipate + CoA + NAD+ <=> Glutaryl-CoA + CO2 + NADH + H+ (R01933, EC 1.2.1.-). Catalysed by dihydrolipoyl dehydrogenase: BWD162_003870, BWD162_014550; 2-oxoglutarate dehydrogenase E2 component (dihydrolipoamide succinyltransferase): BWD162_014560.
  Isocitrate <=> Oxalosuccinate. Isocitrate + NADP+ <=> Oxalosuccinate + NADPH + H+ (R01899, EC 1.1.1.42). Catalysed by isocitrate dehydrogenase: BWD162_007980.
  Oxalosuccinate <=> 2-Oxoglutarate. Oxalosuccinate <=> 2-Oxoglutarate + CO2 (R00268, EC 1.1.1.42). Catalysed by isocitrate dehydrogenase: BWD162_007980.
  (S)-Malate <=> Fumarate. (S)-Malate <=> Fumarate + H2O (R01082, EC 4.2.1.2). Catalysed by fumarate hydratase, class II: BWD162_012410.
  D-Glucose 1-phosphate <=> alpha-D-Glucose 6-phosphate (R00959, EC 5.4.2.2). Catalysed by phosphoglucomutase: BWD162_012420.
  alpha-D-Glucose 6-phosphate <=> beta-D-Glucose 6-phosphate (R02739, EC 5.3.1.9). Catalysed by glucose-6-phosphate isomerase: BWD162_001440.
  alpha-D-Glucose 6-phosphate <=> beta-D-Fructose 6-phosphate (R02740, EC 5.3.1.9). Catalysed by glucose-6-phosphate isomerase: BWD162_001440.
  alpha-D-Glucose 6-phosphate <=> D-Fructose 6-phosphate (R13199, EC 5.3.1.9). Catalysed by glucose-6-phosphate isomerase: BWD162_001440.
  D-Glucose 1-phosphate <=> D-Glucose 6-phosphate (R08639, EC 5.4.2.2). Catalysed by phosphoglucomutase: BWD162_012420.
  D-Glucose 6-phosphate <=> D-Fructose 6-phosphate (R00771, EC 5.3.1.9). Catalysed by glucose-6-phosphate isomerase: BWD162_001440.
  1D-myo-Inositol 3-phosphate <=> myo-Inositol. 1D-myo-Inositol 3-phosphate + H2O <=> myo-Inositol + Orthophosphate (R01187, EC 3.1.3.25). Catalysed by myo-inositol-1(or 4)-monophosphatase: BWD162_000760, BWD162_013240.
  Succinate <=> Succinyl-CoA. ATP + Succinate + CoA <=> ADP + Orthophosphate + Succinyl-CoA (R00405, EC 6.2.1.5). Catalysed by succinyl-CoA synthetase alpha subunit: BWD162_014580; succinyl-CoA synthetase beta subunit: BWD162_014590.
  Succinate <=> Fumarate. Quinone + Succinate <=> Hydroquinone + Fumarate (R02164, EC 1.3.5.1). Catalysed by succinate dehydrogenase flavoprotein subunit: BWD162_013870; succinate dehydrogenase iron-sulfur subunit: BWD162_013860; succinate dehydrogenase cytochrome b subunit: BWD162_013890; succinate dehydrogenase membrane anchor subunit: BWD162_013880.
  L-Threonine <=> 2-Oxobutanoate. L-Threonine <=> 2-Oxobutanoate + Ammonia (R00996, EC 4.3.1.19). Catalysed by threonine dehydratase: BWD162_008680.
  Aminofructose 6-phosphate <=> Iminoerythrose 4-phosphate. Aminofructose 6-phosphate + D-Ribose 5-phosphate <=> Iminoerythrose 4-phosphate + Sedoheptulose 7-phosphate (R06590, EC 2.2.1.1). Catalysed by transketolase: BWD162_013410.
  AMP <=> ADP. ATP + AMP <=> 2 ADP (R00127, EC 2.7.4.3). Catalysed by adenylate kinase: BWD162_008220.
  IMP <=> 1-(5'-Phosphoribosyl)-5-formamido-4-imidazolecarboxamide. IMP + H2O <=> 1-(5'-Phosphoribosyl)-5-formamido-4-imidazolecarboxamide (R01127, EC 3.5.4.10). Catalysed by phosphoribosylaminoimidazolecarboxamide formyltransferase / IMP cyclohydrolase: BWD162_014040.
  IMP <=> Xanthosine 5'-phosphate. IMP + NAD+ + H2O <=> Xanthosine 5'-phosphate + NADH + H+ (R01130, EC 1.1.1.205). Catalysed by IMP dehydrogenase: BWD162_001890.
  L-Asparagine <=> L-Aspartate. L-Asparagine + H2O <=> L-Aspartate + Ammonia (R00485, EC 3.5.1.1). Catalysed by L-asparaginase: BWD162_000180.
  5-Phosphoribosylamine <=> 5-Phospho-alpha-D-ribose 1-diphosphate. 5-Phosphoribosylamine + Diphosphate + L-Glutamate <=> L-Glutamine + 5-Phospho-alpha-D-ribose 1-diphosphate + H2O (R01072, EC 2.4.2.14). Catalysed by amidophosphoribosyltransferase: BWD162_003350.
  L-Leucine <=> 4-Methyl-2-oxopentanoate. L-Leucine + 2-Oxoglutarate <=> 4-Methyl-2-oxopentanoate + L-Glutamate (R01090, EC 2.6.1.42). Catalysed by branched-chain amino acid aminotransferase: BWD162_007620.
  Apo-[acyl-carrier protein] <=> Acyl-carrier protein. CoA + Apo-[acyl-carrier protein] <=> Adenosine 3',5'-bisphosphate + Acyl-carrier protein (R01625, EC 2.7.8.7). Catalysed by holo-[acyl-carrier protein] synthase: BWD162_003180.
  N-Acetylornithine <=> N-Acetyl-L-glutamate 5-semialdehyde. N-Acetylornithine + 2-Oxoglutarate <=> N-Acetyl-L-glutamate 5-semialdehyde + L-Glutamate (R02283, EC 2.6.1.11). Catalysed by acetylornithine/N-succinyldiaminopimelate aminotransferase: BWD162_015740.
  5-Phosphoribosylamine <=> 5'-Phosphoribosylglycinamide. ATP + 5-Phosphoribosylamine + Glycine <=> ADP + Orthophosphate + 5'-Phosphoribosylglycinamide (R04144, EC 6.3.4.13). Catalysed by phosphoribosylamine---glycine ligase: BWD162_002430.
  5'-Phosphoribosylglycinamide <=> 5'-Phosphoribosyl-N-formylglycinamide. 10-Formyltetrahydrofolate + 5'-Phosphoribosylglycinamide <=> Tetrahydrofolate + 5'-Phosphoribosyl-N-formylglycinamide (R04325, EC 2.1.2.2). Catalysed by phosphoribosylglycinamide formyltransferase 1: BWD162_007290.
  5'-Phosphoribosyl-N-formylglycinamide <=> 2-(Formamido)-N1-(5'-phosphoribosyl)acetamidine. ATP + 5'-Phosphoribosyl-N-formylglycinamide + L-Glutamine + H2O <=> ADP + Orthophosphate + 2-(Formamido)-N1-(5'-phosphoribosyl)acetamidine + L-Glutamate (R04463, EC 6.3.5.3). Catalysed by phosphoribosylformylglycinamidine synthase subunit PurS: BWD162_007380; phosphoribosylformylglycinamidine synthase subunit PurQ / glutaminase: BWD162_007390; phosphoribosylformylglycinamidine synthase subunit PurL: BWD162_007410.
  2-(Formamido)-N1-(5'-phosphoribosyl)acetamidine <=> Aminoimidazole ribotide. ATP + 2-(Formamido)-N1-(5'-phosphoribosyl)acetamidine <=> ADP + Orthophosphate + Aminoimidazole ribotide (R04208, EC 6.3.3.1). Catalysed by phosphoribosylformylglycinamidine cyclo-ligase: BWD162_007280.
  Aminoimidazole ribotide <=> 5-Carboxyamino-1-(5-phospho-D-ribosyl)imidazole. ATP + Aminoimidazole ribotide + HCO3- <=> ADP + Orthophosphate + 5-Carboxyamino-1-(5-phospho-D-ribosyl)imidazole (R07404, EC 6.3.4.18). Catalysed by 5-(carboxyamino)imidazole ribonucleotide synthase: BWD162_012840.
  5-Carboxyamino-1-(5-phospho-D-ribosyl)imidazole <=> 1-(5-Phospho-D-ribosyl)-5-amino-4-imidazolecarboxylate (R07405, EC 5.4.99.18). Catalysed by 5-(carboxyamino)imidazole ribonucleotide mutase: BWD162_012830.
  1-(5-Phospho-D-ribosyl)-5-amino-4-imidazolecarboxylate <=> 1-(5'-Phosphoribosyl)-5-amino-4-(N-succinocarboxamide)-imidazole. ATP + 1-(5-Phospho-D-ribosyl)-5-amino-4-imidazolecarboxylate + L-Aspartate <=> ADP + Orthophosphate + 1-(5'-Phosphoribosyl)-5-amino-4-(N-succinocarboxamide)-imidazole (R04591, EC 6.3.2.6). Catalysed by phosphoribosylaminoimidazole-succinocarboxamide synthase: BWD162_007370.
  1-(5'-Phosphoribosyl)-5-amino-4-(N-succinocarboxamide)-imidazole <=> 1-(5'-Phosphoribosyl)-5-amino-4-imidazolecarboxamide. 1-(5'-Phosphoribosyl)-5-amino-4-(N-succinocarboxamide)-imidazole <=> Fumarate + 1-(5'-Phosphoribosyl)-5-amino-4-imidazolecarboxamide (R04559, EC 4.3.2.2). Catalysed by adenylosuccinate lyase: BWD162_007350.
  1-(5'-Phosphoribosyl)-5-amino-4-imidazolecarboxamide <=> 1-(5'-Phosphoribosyl)-5-formamido-4-imidazolecarboxamide. 10-Formyltetrahydrofolate + 1-(5'-Phosphoribosyl)-5-amino-4-imidazolecarboxamide <=> Tetrahydrofolate + 1-(5'-Phosphoribosyl)-5-formamido-4-imidazolecarboxamide (R04560, EC 2.1.2.3). Catalysed by phosphoribosylaminoimidazolecarboxamide formyltransferase / IMP cyclohydrolase: BWD162_014040.
  2-Octaprenyl-6-methoxy-1,4-benzoquinone <=> 2-Octaprenyl-3-methyl-6-methoxy-1,4-benzoquinone. 2-Octaprenyl-6-methoxy-1,4-benzoquinone + S-Adenosyl-L-methionine <=> 2-Octaprenyl-3-methyl-6-methoxy-1,4-benzoquinone + S-Adenosyl-L-homocysteine (R04990). Catalysed by demethylmenaquinone methyltransferase / 2-methoxy-6-polyprenyl-1,4-benzoquinol methylase: BWD162_015120.
  2-Octaprenyl-3-methyl-5-hydroxy-6-methoxy-1,4-benzoquinone <=> Ubiquinone-8. 2-Octaprenyl-3-methyl-5-hydroxy-6-methoxy-1,4-benzoquinone + S-Adenosyl-L-methionine <=> Ubiquinone-8 + S-Adenosyl-L-homocysteine (R05614, EC 2.1.1.64). Catalysed by 2-polyprenyl-6-hydroxyphenyl methylase / 3-demethylubiquinone-9 3-methyltransferase: BWD162_002170.
  UDP-glucose <=> D-Glucose 1-phosphate. UTP + D-Glucose 1-phosphate <=> Diphosphate + UDP-glucose (R00289, EC 2.7.7.9). Catalysed by UTP--glucose-1-phosphate uridylyltransferase: BWD162_001830.
  Prephytoene diphosphate <=> all-trans-Phytoene + Diphosphate (R07270, EC 2.5.1.32). Catalysed by 15-cis-phytoene synthase: BWD162_003740.
  Enzyme N6-(dihydrolipoyl)lysine + NAD+ <=> Enzyme N6-(lipoyl)lysine + NADH + H+ (R07618, EC 1.8.1.4). Catalysed by dihydrolipoyl dehydrogenase: BWD162_003870, BWD162_014550.

Other genes on the map
  BWD162_002710: pyruvate phosphate dikinase [K01006; EC 2.7.9.1]
  BWD162_004910: phosphate:acyl-[acyl carrier protein] acyltransferase [K03621; EC 2.3.1.274]

Modules complete in this genome
  Threonine biosynthesis, aspartate => homoserine => threonine (M00018)
